Lactobacillus paracasei subsp. paracasei CNCM I-4270 (Tjmoutinho/Lactobacillus): Glutathione metabolism
Organism: Lacticaseibacillus paracasei subsp. paracasei
5 reactions and 5 genes.
The model file names no subsystems; reactions are grouped by the subsystem or pathway that their identifiers have in BiGG, VMH, KEGG or MetaCyc, so a group may be only a fragment of its pathway.

1. L-cysteinylglycine dipeptidase (rxn00650_c), EC 3.4.11.1, 3.4.11.2, 3.4.11.23
   H2O + Cys-Gly <=> Glycine + L-Cysteine  (cytosol)
   Genes: 1256202_._3_._peg_._406 or 1256202_._3_._peg_._2603

2. L-Glutamate:L-cysteine gamma-ligase (ADP-forming) (rxn00646_c), EC 6.3.2.2
   ATP + L-Glutamate + L-Cysteine => ADP + Phosphate + H+ + gamma-Glutamylcysteine  (cytosol)
   Genes: 1256202_._3_._peg_._1897

3. glutathione gamma-glutamylaminopeptidase (rxn00350_c), EC 2.3.2.2, 3.4.19.13
   L-Glutamate + Cys-Gly => H2O + GSH  (cytosol)

4. Glutathione:hydrogen-peroxide oxidoreductase (rxn00205_c), EC 1.11.1.9
   H2O2 + 2 GSH => 2 H2O + Oxidized glutathione  (cytosol)
   Genes: 1256202_._3_._peg_._1140 or 1256202_._3_._peg_._1140

5. Thiosulfate:thiol sulfurtransferase (rxn06060_c), EC 2.8.1.3
   2 GSH + H2S2O3 <=> H+ + Sulfite + Oxidized glutathione + H2S  (cytosol)
   Genes: 1256202_._3_._peg_._525